Glutamate metabolism in Streptococcus pneumoniae CDC3059 06
Subsystem of AGORA2 Streptococcus pneumoniae CDC3059 06, a genome-scale metabolic model of Streptococcus pneumoniae CDC3059 06, version 2.01. It holds 6 reactions and 5 genes.

1. glutamate racemase, EC 5.1.1.3
   D-Glutamate ⇌ L-glutamate  (cytosol)
   Genes: 453365.4.1602.peg

2. L-Alanine Transaminase, EC 2.6.1.2
   2-Oxoglutarate + L-alanine ⇌ L-glutamate + Pyruvate  (cytosol)
   Genes: 453365.4.2426.peg

3. Glutamine Synthetase, EC 6.3.1.2
   ATP + L-glutamate + Ammonium → ADP + L-glutamine + proton + hydrogenphosphate  (cytosol)
   Genes: 453365.4.38_18.peg

4. L-Glutamate:NADP+ oxidoreductase (transaminating), EC 1.4.1.13
   2 L-glutamate + Nicotinamide adenine dinucleotide phosphate ⇌ 2-Oxoglutarate + L-glutamine + proton + Nicotinamide adenine dinucleotide phosphate - reduced  (cytosol)
   Genes: SP305906_RS07815 and unknown gene

5. glutamate dehydrogenase (NADP), EC 1.4.1.4
   L-glutamate + Water + Nicotinamide adenine dinucleotide phosphate ⇌ 2-Oxoglutarate + proton + Nicotinamide adenine dinucleotide phosphate - reduced + Ammonium  (cytosol)
   Genes: 453365.4.612_8.peg

6. 1-pyrroline-5-carboxylate dehydrogenase, EC 1.5.1.12
   1-Pyrroline-5-carboxylate + 2 Water + Nicotinamide adenine dinucleotide → L-glutamate + proton + Nicotinamide adenine dinucleotide - reduced  (cytosol)

Genes: 453365.4.2426.peg, 453365.4.38_18.peg, 453365.4.612_8.peg, SP305906_RS07815, 453365.4.1602.peg